87541.3 (emmamglass/bacterialvaginosis_interactions): Fructose and mannose metabolism
Organism: Aerococcus christensenii
11 reactions and 28 genes.
The model file names no subsystems; reactions are grouped by the subsystem or pathway that their identifiers have in BiGG, VMH, KEGG or MetaCyc, so a group may be only a fragment of its pathway.
Gene identifiers with a prefix, such as acg:AWM71_03605, appear to be sequence matches in KEGG and can belong to other species.

1. Protein-N(pai)-phosphohistidine:sugar N(pai)-phosphotransferase, EC 2.7.1.69
   L-Sorbose + Protein N-pros-phosphohistidine ⇌ L-Sorbose 1P + Protein histidine  (cytosol)
   Genes: acg:AWM71_03605 or acg:AWM71_03610 or acg:AWM71_03595 or gap:GAPWK_0307

2. rxn02313, EC 1.1.1.-
   L-Sorbose 1P + NADPH + H+ ⇌ NADP + D-mannitol-1-phosphate  (cytosol)
   Genes: acg:AWM71_03615

3. Protein-N(pai)-phosphohistidine:sugar N(pai)-phosphotransferase, EC 2.7.1.69
   Sorbitol + Protein N-pros-phosphohistidine ⇌ D-mannitol-1-phosphate + Protein histidine  (cytosol)
   Genes: acg:AWM71_02465 or acg:AWM71_02470 or acg:AWM71_02475

4. D-sorbitol-6-phosphate:NAD 2-oxidoreductase, EC 1.1.1.140
   NAD + D-mannitol-1-phosphate ⇌ NADH + H+ + D-fructose-6-phosphate  (cytosol)
   Genes: acg:AWM71_03620 or acg:AWM71_02450

5. Protein-N(pai)-phosphohistidine:sugar N(pai)-phosphotransferase, EC 2.7.1.69
   beta-D-Mannose + Protein N-pros-phosphohistidine ⇌ D-mannose-6-phosphate + Protein histidine  (cytosol)
   Genes: acg:AWM71_06020 or acg:AWM71_06010 or acg:AWM71_03575 or acg:AWM71_06025 or efc:EFAU004_01498 or cpas:Clopa_3924

6. Protein-N(pai)-phosphohistidine:sugar N(pai)-phosphotransferase, EC 2.7.1.69
   D-Fructose + Protein N-pros-phosphohistidine ⇌ D-fructose-1-phosphate + Protein histidine  (cytosol)
   Genes: acg:AWM71_00410 or lls:lilo_1275 or str:Sterm_1459 or acg:AWM71_01095

7. Fructose-1-Phosphate Kinase, EC 2.7.1.56
   ATP + D-fructose-1-phosphate ⇌ D-fructose-1,6-bisphosphate + ADP + H+  (cytosol)
   Genes: acg:AWM71_01100

8. D-Fructose 1-phosphate D-glyceraldehyde-3-phosphate-lyase, EC 4.1.2.13
   D-fructose-1-phosphate ⇌ D-Glyceraldehyde + Glycerone-phosphate  (cytosol)
   Genes: acg:AWM71_02725 or acg:AWM71_02245

9. Protein-N(pai)-phosphohistidine:sugar N(pai)-phosphotransferase, EC 2.7.1.69
   D-Mannitol + Protein N-pros-phosphohistidine ⇌ 1-O-phosphonato-D-mannitol + Protein histidine  (cytosol)
   Genes: dat:HRM2_08670 or acg:AWM71_03770

10. D-Allose-6-Phosphate Aldose-Ketose-Isomerase, EC 5.3.1.-
   D-Allose 6-phosphate ⇌ Allulose 6-phosphate  (cytosol)
   Genes: acg:AWM71_05240 or pcay:FRD00_24375

11. Mannose-1-Phosphate Guanylyltransferase, EC 2.7.7.13
   D-Mannose1-phosphate + GTP → PPi + GDP-mannose  (cytosol)
   Genes: ful:C4N20_04100